1241616.6 (emmamglass/PATHGENN): Fatty Acid Degradation
Organism: Staphylococcus aureus subsp. aureus DSM 20231
8 reactions and 13 genes.
The model file names no subsystems; reactions are grouped by the subsystem or pathway that their identifiers have in BiGG, VMH, KEGG or MetaCyc, so a group may be only a fragment of its pathway.
The model names genes by KEGG entries, such as reh:H16_B1699. These are probably homologs, not this organism's own genes.

1. primary_alcohol:NAD+ oxidoreductase (rxn05871_c), EC 1.1.1.1, 1.1.1.71
   1-Alcohol + NAD <-> NADH + H+ + RCHO  (cytosol)
   Genes: reh:H16_B1699 or sac:SACOL0135 or ene:ENT_01630 or sah:SaurJH1_0643

2. Aldehyde:NAD+ oxidoreductase (rxn15053_c), EC 1.2.1.3, 1.2.1.5
   H2O + NAD + RCHO <-> Fatty acid + NADH + 2 H+  (cytosol)
   Genes: sau:SA1924 or sac:SACOL0154 or sam:MW1861

3. Butanoyl-CoA:oxygen 2-oxidoreductase (rxn31412_c), EC 1.3.3.6, 1.3.8.1, 1.3.99.-
   FAD + Butyryl-CoA <-> Crotonyl-CoA + FADH2  (cytosol)
   Genes: csh:Closa_3930

4. Probable Enoyl-Coa Hydratase/Isomerase (rxn34630_c), EC 4.2.1.-, 4.2.1.17, 4.2.1.55
   H2O + Crotonyl-CoA <-> (S)-3-Hydroxybutyryl-CoA  (cytosol)
   Genes: dex:HWD60_13890

5. Long-Chain-3-Hydroxyacyl-Coa Dehydrogenase (rxn27455_c), EC 1.1.1.211, 1.1.1.35
   (S)-3-Hydroxybutyryl-CoA + NAD <-> Acetoacetyl-CoA + NADH + H+  (cytosol)
   Genes: sac:SACOL0212

6. Acetyl-Coa C-Acyltransferase, Putative / 3-Ketoacyl-Coa Thiolase, Putative (rxn31210_c), EC 2.3.1.9
   2 Acetyl-CoA <-> CoA + Acetoacetyl-CoA  (cytosol)
   Genes: sau:SA0534 or sax:USA300HOU_0375

7. Glutaryl-CoA:(acceptor) 2,3-oxidoreductase (decarboxylating) (rxn01802_c), EC 1.3.99.7
   FAD + H+ + Glutaryl-CoA <-> CO2 + Crotonyl-CoA + FADH2  (cytosol)
   Genes: sas:SAS0209

8. Palmitoyl-CoA:oxygen 2-oxidoreductase (rxn00946_c), EC 1.3.3.6, 1.3.8.9, 1.3.99.-
   FAD + Palmitoyl-CoA -> FADH2 + (2E)-Hexadecenoyl-CoA  (cytosol)